One subsystem of AGORA2 Streptococcus pneumoniae GA13430, a genome-scale metabolic model of Streptococcus pneumoniae GA13430, version 2.01: 7 reactions and 6 genes.

1. 5aizc decarboxylase, EC 4.1.1.21
   5-amino-1-(5-phospho-D-ribosyl)imidazole-4-carboxylate + H+ → 5-amino-1-(5-phospho-D-ribosyl)imidazole + CO2  (cytosol)
   Genes: (CN23_RS03510 and CN23_RS03505) or CN23_RS03510 or CN23_RS03505

2. Purine-Nucleoside Phosphorylase (Deoxyadenosine), EC 2.4.2.1
   2-deoxyadenosine + phosphate ⇌ 2-Deoxy-D-ribose 1-phosphate + Adenine  (cytosol)
   Genes: CN23_RS06805 or CN23_RS06825

3. Purine-Nucleoside Phosphorylase (Deoxyguanosine), EC 2.4.2.1, 2.4.2.4
   Deoxyguanosine + phosphate ⇌ 2-Deoxy-D-ribose 1-phosphate + Guanine  (cytosol)
   Genes: CN23_RS06805 or CN23_RS06825

4. Purine-Nucleoside Phosphorylase (Deoxyinosine), EC 2.4.2.1, 2.4.2.4
   Deoxyinosine + phosphate ⇌ 2-Deoxy-D-ribose 1-phosphate + Hypoxanthine  (cytosol)
   Genes: CN23_RS06805 or CN23_RS06825

5. Purine-Nucleoside Phosphorylase (Inosine), EC 2.4.2.1, 2.4.2.15
   Inosine + phosphate ⇌ Hypoxanthine + alpha-D-Ribose 1-phosphate  (cytosol)
   Genes: CN23_RS06825 or CN23_RS06805

6. Purine-Nucleoside Phosphorylase (Guanosine), EC 2.4.2.1, 2.4.2.15
   Guanosine + phosphate ⇌ Guanine + alpha-D-Ribose 1-phosphate  (cytosol)
   Genes: CN23_RS06825 or CN23_RS06805

7. xanthine phosphoribosyltransferase, EC 2.4.2.22, 2.4.2.8
   5-Phospho-alpha-D-ribose 1-diphosphate + Xanthine → Diphosphate + Xanthosine 5-phosphate  (cytosol)
   Genes: CN23_RS14075 or CN23_RS11745

Subsystem: Purine catabolism